# O-Antigen repeat unit biosynthesis - Bifidobacterium animalis subsp. lactis V9
KEGG pathway blv00542
Organism: Bifidobacterium animalis subsp. lactis V9 (Prokaryotes > Bacteria > Actinomycetota > Bifidobacterium)
Derived from the reference map by orthology, which does not show that the pathway is active here.
Class: Metabolism > Glycan biosynthesis and metabolism

[Genes]
BalV_0504: undecaprenyl-phosphatealpha-N-acetylglucosaminyltransferase [K02851; EC 2.7.8.33, 2.7.8.35]
